Pentose phosphate pathway in Bacteroides finegoldii
Subsystem of 338188.169 (emmamglass/ProbioticsAndWomensHealth), a genome-scale metabolic model of Bacteroides finegoldii. It holds 16 reactions and 19 genes.
The model file names no subsystems; reactions are grouped by the subsystem or pathway that their identifiers have in BiGG, VMH, KEGG or MetaCyc, so a group may be only a fragment of its pathway.
Identifiers like bxy:BXY_45690 are KEGG genes, often of other species, which seem to stand in for this genome's matching genes.

1. Phosphoglucomutase, EC 5.4.2.2, 5.4.2.7
   Ribose 1-phosphate ⇌ alpha-D-Ribose 5-phosphate  (cytosol)
   Genes: bxy:BXY_45690 or salx:SALLE_v1c03860

2. Transketolase, EC 2.2.1.1
   D-Xylulose5-phosphate + alpha-D-Ribose 5-phosphate ⇌ Sedoheptulose7-phosphate + Glyceraldehyde3-phosphate  (cytosol)
   Genes: boa:Bovatus_00204 or bhf:C3V43_13605 or bhf:C3V43_13610 or apv:Apar_0129

3. D-Fructose 6-phosphate:D-glyceraldehyde-3-phosphate glycolaldehyde transferase, EC 2.2.1.1
   D-Xylulose5-phosphate + D-Erythrose4-phosphate ⇌ Glyceraldehyde3-phosphate + 6-O-phosphonato-beta-D-fructofuranose  (cytosol)
   Genes: boa:Bovatus_00204 or bhf:C3V43_13605 or bhf:C3V43_13610 or apv:Apar_0129

4. 2-Dehydro-3-Deoxy-D-Gluconate-6-Phosphate D-Glyceraldehyde-3-Phosphate-Lyase, EC 4.1.2.-, 4.1.2.14
   2-Keto-3-deoxy-6-phosphogluconate ⇌ Pyruvate + Glyceraldehyde3-phosphate  (cytosol)
   Genes: bxy:BXY_00570

5. 2-Deoxy-D-Ribose-5-Phosphate Acetaldehyde-Lyase (D-Glyceraldehyde-3-Phosphate-Forming), EC 4.1.2.4
   deoxyribose-5-phosphate ⇌ Acetaldehyde + Glyceraldehyde3-phosphate  (cytosol)
   Genes: bxy:BXY_23940

6. Ribokinase, EC 2.7.1.15
   D-Ribose + ATP ⇌ ADP + H+ + ribose-5-phosphate  (cytosol)
   Genes: mbj:KQ51_01759 or blf:BLIF_1546

7. 5-phosphoribose pyrophosphorylase, EC 2.7.6.1
   ribose-5-phosphate + ATP ⇌ PRPP + AMP + H+  (cytosol)
   Genes: btho:Btheta7330_02368

8. 5-phosphoribose isomerase, EC 5.3.1.6
   ribose-5-phosphate ⇌ D-Ribulose5-phosphate  (cytosol)
   Genes: bth:BT_0346 or pcay:FRD00_24375

9. Erythrose-4-Phosphate Epimerase, EC 5.1.3.1
   D-Ribulose5-phosphate ⇌ D-Xylulose5-phosphate  (cytosol)
   Genes: boa:Bovatus_04090

10. Phosphogluconate Dehydrogenase (Decarboxylating), EC 1.1.1.351, 1.1.1.44
   NADP + 6-Phospho-D-gluconate ⇌ NADPH + CO2 + D-Ribulose5-phosphate  (cytosol)
   Genes: bxy:BXY_08910

11. 6-phosphoglucose dehydrogenase, EC 1.1.1.49
   NADP + beta-D-Glucose 6-phosphate ⇌ NADPH + H+ + 6-phospho-D-glucono-1-5-lactone  (cytosol)
   Genes: bcac:CGC64_11325

12. 6-Phosphogluconolactonase, EC 3.1.1.31
   6-phospho-D-glucono-1-5-lactone + H2O ⇌ 6-Phospho-D-gluconate + H+  (cytosol)
   Genes: boa:Bovatus_00358

13. ATP:2-dehydro-3-deoxy-D-gluconate 6-phosphotransferase, EC 2.7.1.45
   ATP + 2-keto-3-deoxygluconate ⇌ 2-Dehydro-3-deoxy-D-galactonate 6-phosphate + ADP + H+  (cytosol)
   Genes: boa:Bovatus_01262

14. ATP:(R)-glycerate 2-phosphotransferase, EC 2.7.1.-, 2.7.1.165, 2.7.1.31
   ATP + Glycerate ⇌ ADP + H+ + 2-Phospho-D-glycerate  (cytosol)
   Genes: caer:CSV91_07250

15. 2-Deoxy-D-ribose 1-phosphate 1,5-phosphomutase, EC 5.4.2.7
   deoxyribose-1-phosphate ⇌ deoxyribose-5-phosphate  (cytosol)

16. Deoxyribokinase, EC 2.7.1.15
   deoxyribose-5-phosphate + ADP + H+ ⇌ Thyminose + ATP  (cytosol)
   Genes: mbj:KQ51_01759 or blf:BLIF_1546

Genes: btho:Btheta7330_02368, bth:BT_0346, pcay:FRD00_24375, boa:Bovatus_00204, bhf:C3V43_13605, bhf:C3V43_13610, apv:Apar_0129, bxy:BXY_45690, salx:SALLE_v1c03860, boa:Bovatus_04090, mbj:KQ51_01759, blf:BLIF_1546, boa:Bovatus_00358, bxy:BXY_00570, bcac:CGC64_11325, bxy:BXY_23940, bxy:BXY_08910, boa:Bovatus_01262, caer:CSV91_07250